Starch and sucrose metabolism in Salmonella enterica subsp enterica serovar Paratyphi B str SPB7
Subsystem of AGORA2 Salmonella enterica subsp enterica serovar Paratyphi B str SPB7, a genome-scale metabolic model of Salmonella enterica subsp enterica serovar Paratyphi B str SPB7, version 2.01. It holds 24 reactions and 26 genes.

1. Amylomaltase (maltotriose) (AMALT1), EC 2.4.1.25
   Maltose + maltotriose => D-glucose + Maltotetraose  (cytosol)
   Genes: SPAB_RS17795

2. beta-glucosidase (methyl-alpha-D-glucoside) (MADGBG), EC 3.2.1.21
   H2O + alpha-Methyl-D-glucoside <=> D-glucose + methanol  (cytosol)
   Genes: SPAB_RS19065 or WP_000871545.1

3. beta-glucosidase (MBDGBG), EC 3.2.1.21
   H2O + beta-Methylglucoside <=> D-glucose + methanol  (cytosol)
   Genes: WP_000871545.1 or SPAB_RS19065

4. Sucrose:sucrose 1F-beta-D-fructosyltransferase (S1FBFRCTSLT)
   2 Sucrose <=> 1F-beta-D-Fructosylsucrose + D-glucose  (cytosol)
   Genes: WP_000191406.1 or SPAB_RS10185

5. Amylomaltase (maltotetraose) (AMALT2), EC 2.4.1.25
   Maltose + Maltotetraose => D-glucose + maltopentaose  (cytosol)
   Genes: SPAB_RS17795

6. Amylomaltase (maltopentaose) (AMALT3), EC 2.4.1.25
   Maltose + maltopentaose => D-glucose + Maltohexaose  (cytosol)
   Genes: SPAB_RS17795

7. Amylomaltase (maltohexaose) (AMALT4), EC 2.4.1.25
   Maltose + Maltohexaose => D-glucose + maltoheptaose  (cytosol)
   Genes: SPAB_RS17795

8. Maltodextrin phosphorylase (maltoheptaose) (MLTP3), EC 2.4.1.1
   maltoheptaose + phosphate <=> D-Glucose 1-phosphate + Maltohexaose  (cytosol)
   Genes: SPAB_RS17800 or WP_000082252.1

9. 3 phospho D glyceroyl phosphate alpha D glucose 1 phosphate 6 phosphotransferase (G16BPS)
   3-Phospho-D-glyceroyl phosphate + D-Glucose 1-phosphate <=> 3-Phospho-D-glycerate + Alpha-D-Glucose 1,6-bisphosphate  (cytosol)
   Genes: SPAB_RS20485

10. Glucose-1-phosphate cytidylyltransferase (EC 2.7.7.33) (G1PCT)
   CTP + D-Glucose 1-phosphate + H+ <=> CDPglucose + Diphosphate  (cytosol)
   Genes: WP_000648784.1 or SPAB_RS03885

11. Maltodextrin phosphorylase (maltopentaose) (MLTP1), EC 2.4.1.1
   maltopentaose + phosphate <=> D-Glucose 1-phosphate + Maltotetraose  (cytosol)
   Genes: SPAB_RS17800 or WP_000082252.1

12. Maltodextrin phosphorylase (maltohexaose) (MLTP2), EC 2.4.1.1
   Maltohexaose + phosphate <=> D-Glucose 1-phosphate + maltopentaose  (cytosol)
   Genes: SPAB_RS17800 or WP_000082252.1

13. 1,4-beta-D-Glucan glucohydrolase (BGLA), EC 3.2.1.21
   cellobiose + H2O => 2 D-glucose  (cytosol)
   Genes: SPAB_RS19065 or WP_000871545.1

14. beta-glucoside kinase, cellobiose kinase (CELLBK)
   ATP + cellobiose => 6-Phospho-beta-D-glucosyl-(1,4)-D-glucose + ADP + H+  (cytosol)
   Genes: SPAB_RS09410 or WP_001257323.1

15. glycogen synthase (ADPGlc) (GLCS1), EC 2.4.1.21
   ADP alpha-D-glucoside(2-) => ADP + Glycogen + H+  (cytosol)
   Genes: SPAB_RS17870

16. glycogen phosphorylase (GLCP)
   Glycogen + phosphate => D-Glucose 1-phosphate  (cytosol)
   Genes: (SPAB_RS17800 or WP_000082252.1) or (SPAB_RS17865 or WP_000993424.1)

17. Alpha-Glucosidase (MALT), EC 3.2.1.20
   H2O + Maltose => 2 D-glucose  (cytosol)
   Genes: WP_000107281.1 or SPAB_RS13015

18. maltose-6-phosphate hydrolase (MALT6PH), EC 3.2.1.122
   H2O + Maltose 6-phosphate => D-Glucose 6-phosphate + D-glucose  (cytosol)

19. alpha,alpha-trehalose-phosphate synthase (UDP-forming) (TRE6PS), EC 2.4.1.15
   D-Glucose 6-phosphate + UDPglucose => H+ + alpha,alpha-Trehalose 6-phosphate + UDP  (cytosol)
   Genes: SPAB_RS05105

20. trehalose-6-phosphate hydrolase (TRE6PH), EC 3.2.1.93
   H2O + alpha,alpha-Trehalose 6-phosphate => D-Glucose 6-phosphate + D-glucose  (cytosol)
   Genes: SPAB_RS22880

21. trehalose-phosphatase (TRE6PP), EC 3.1.3.12
   H2O + alpha,alpha-Trehalose 6-phosphate => phosphate + Trehalose  (cytosol)
   Genes: SPAB_RS05100

22. Alpha, Alpha-Trehalase (TREH), EC 3.2.1.28
   H2O + Trehalose => 2 D-glucose  (cytosol)
   Genes: (SPAB_RS05830 or WP_000612826.1) or SPAB_RS18205

23. maltose O-acetyltransferase (MALTATr), EC 2.3.1.79
   Acetyl-CoA + Maltose <=> Acetyl-maltose + CoA  (cytosol)
   Genes: SPAB_RS12660 or WP_001278791.1

24. UDPglucose Pyrophosphohydrolase (UDPGP), EC 3.6.1.45, 3.6.1.8, 3.6.1.9
   H2O + UDPglucose => D-Glucose 1-phosphate + 2 H+ + UMP  (cytosol)
   Genes: SPAB_RS12550